One subsystem of blankName (saracardoso/Metabolic_Models), a genome-scale metabolic model of Homo sapiens: 4034 reactions and 586 genes (part 14 of 20).

- ATP [cytosol] + H2O [cytosol] + heme [cytosol] → ADP [cytosol] + H+ [cytosol] + heme [extracellular] + Pi [cytosol]. Heme Transport by ABCg2, encoded by ABCG2. Closed in the default model.
- argininosuccinate [cytosol] → argininosuccinate [extracellular]. Transport of L-Arginosuccinic Acid, no gene assigned.
- azelaic acid [cytosol] ⇌ azelaic acid [extracellular]. Transport of Azelaic Acid (C08261, Azelate), Extracellular, no gene assigned.
- 3-Methyl-Thio-Propionate [cytosol] → 3-Methyl-Thio-Propionate [extracellular]. Secretion of 3-Methyl-Thio-Propionate (EC 3.1.1.3), no gene assigned. PMID 3899101, 3085650, 1770796, 3689352. Closed in the default model.
- Glycerol 2-Phosphate → sn-glycerol-3-phosphate in the cytosol. Formation of Glycerol-3-Phosphate (EC 3.1.1.4), no gene assigned. PMID 182119, 3829393. Closed in the default model.
- H+ [cytosol] + Phenyllactate [cytosol] → H+ [extracellular] + Phenyllactate [extracellular]. Transport of Phenyl Lactate (EC 3.1.1.4), no gene assigned. Closed in the default model.
- 21-hydroxypregnenolone [cytosol] + ATP [cytosol] + H2O [cytosol] → ADP [cytosol] + H+ [cytosol] + Pi [cytosol] + 21-hydroxypregnenolone [extracellular]. Transport of 21-Hydroxypregnenolone, Active Transport (EC 3.1.1.4), no gene assigned. Closed in the default model.
- 21-hydroxypregnenolone [cytosol] → 21-hydroxypregnenolone [extracellular]. Transport of 21-Hydroxypregnenolone, Diffusion (EC 3.1.1.4), no gene assigned. Closed in the default model.
- 4-hydroxyphenyllactate [cytosol] + H+ [cytosol] ⇌ H+ [extracellular] + 4-hydroxyphenyllactate [extracellular]. Transport of 3- (4-Hydroxyphenyl)Lactate (EC 3.1.1.4), no gene assigned.
- 3-(3-Hydroxy-Phenyl)Propionate Hydroxy Derivative Glucuronide [cytosol] ⇌ 3-(3-Hydroxy-Phenyl)Propionate Hydroxy Derivative Glucuronide [extracellular]. Transport of 3- (3-Hydroxy-Phenyl)Propionate Hydroxy Derivative Glucuronide into Urine (EC 3.1.1.4), no gene assigned. PMID 11375750.
- hydracrylate [cytosol] ⇌ hydracrylate [extracellular]. Transpot of 3-Hydroxypropionate (EC 3.1.1.4), no gene assigned.
- 3-methoxytyramine [cytosol] → 3-methoxytyramine [extracellular]. Transport of 3-Methoxytyramine, Diffusion (EC 3.1.1.4), no gene assigned. Closed in the default model.
- 3-ureidoisobutyrate [cytosol] → 3-ureidoisobutyrate [extracellular]. Transport of 3-Ureidoisobutyrate, Diffusion (EC 3.1.1.4), no gene assigned. Closed in the default model.
- 4-acetamidobutanoate [extracellular] ⇌ 4-acetamidobutanoate [cytosol]. Diffusion of 4-Acetamidobutanoate (EC 3.1.1.4), no gene assigned.
- gamma-butyrobetaine [cytosol] + Na+ [cytosol] → Na+ [extracellular] + gamma-butyrobetaine [extracellular]. Transport of 4- (Trimethylammonio)Butanoate, Sodium Symport (EC 3.1.1.4), no gene assigned. Closed in the default model.
- gamma-butyrobetaine [cytosol] + H+ [cytosol] ⇌ H+ [extracellular] + gamma-butyrobetaine [extracellular]. Transport of 4- (Trimethylammonio)Butanoate, Proton Symport (EC 3.1.1.4), no gene assigned.
- 5,6-Dihydrouracil [cytosol] + Na+ [cytosol] ⇌ Na+ [extracellular] + 5,6-Dihydrouracil [extracellular]. Transport of 5, 6-Dihydrouracil, Sodium Symport (EC 3.1.1.4), no gene assigned.
- 5,6-Dihydrouracil [cytosol] → 5,6-Dihydrouracil [extracellular]. Transport of 5, 6-Dihydrouracil, Diffusion (EC 3.1.1.4), no gene assigned. Closed in the default model.
- 5(S)-HPETE [cytosol] + ATP [cytosol] + H2O [cytosol] → ADP [cytosol] + H+ [cytosol] + Pi [cytosol] + 5(S)-HPETE [extracellular]. Transport of 5(S)-HPETE, Active Transport (EC 3.1.1.4), no gene assigned. PMID 9831619, 5555776, 23104810. Closed in the default model.
- 5(S)-HPETE [cytosol] ⇌ 5(S)-HPETE [extracellular]. Transport of 5(S)-HPETE, Diffusion (EC 3.1.1.4), no gene assigned.
- D-Arabitol [extracellular] ⇌ D-Arabitol [cytosol]. D-Arabitol Transport via Diffusion (EC 3.1.1.4), no gene assigned.
- H+ [extracellular] + D-Arabitol [extracellular] → H+ [cytosol] + D-Arabitol [cytosol]. D-Arabitol Transport in via Proton Symporter (EC 3.1.1.4), no gene assigned. Closed in the default model.
- N-acetyl-L-glutamate [cytosol] → N-acetyl-L-glutamate [extracellular]. Transport of N-Acetyl-L-Glutamate, Diffusion (EC 3.1.1.4), no gene assigned. Closed in the default model.
- Acetyl-Glycine [mitochondria] ⇌ Acetyl-Glycine [cytosol]. Intra-Cellular Transport of Acetyl-Glycine (EC 3.1.1.4), no gene assigned. PMID 24816252.
- Acetyl-Glycine [cytosol] ⇌ Acetyl-Glycine [extracellular]. Extracellular Transport of Acetyl-Glycine (EC 3.1.1.4), no gene assigned. PMID 24816252.
- Acetyl-L-Lysine [mitochondria] → Acetyl-L-Lysine [cytosol]. Intracellular Transport of Acetyl-Lysine (EC 3.1.1.4), no gene assigned. Closed in the default model.
- Acetyl-L-Lysine [cytosol] → Acetyl-L-Lysine [extracellular]. Transport of Acetyl-Lysine, Extracellular (EC 3.1.1.4), no gene assigned. Closed in the default model.
- N-acetylornithine [cytosol] ⇌ N-acetylornithine [extracellular]. Diffusion of N(2)-Acetyl-L-Ornithine (EC 3.1.1.4), no gene assigned.
- Acetyl-Threonine [mitochondria] → Acetyl-Threonine [cytosol]. Intra-Cellular Transport of Acetyl-Threonine (EC 3.1.1.4), no gene assigned. PMID 24816252. Closed in the default model.
- Acetyl-Threonine [cytosol] → Acetyl-Threonine [extracellular]. Extracellular Transport of Acetyl-Threonine (EC 3.1.1.4), no gene assigned. PMID 24816252. Closed in the default model.
- Adipic Acid [cytosol] ⇌ Adipic Acid [extracellular]. Transport of Adipic Acid, Diffusion (EC 3.1.1.4), no gene assigned. PMID 20086080, 16829065, 19801636, 10446294.
- 2-Hydroxyadipic Acid [cytosol] → 2-Hydroxyadipic Acid [extracellular]. Secretion of 2-Hydroxyadipic Acid (EC 3.1.1.4), no gene assigned. Closed in the default model.
- allantoin [cytosol] ⇌ allantoin [extracellular]. Transport of Allantoin (EC 3.1.1.4), no gene assigned.
- SAM [cytosol] ⇌ SAM [extracellular]. Transport of S-Adenosyl-L-Methionine, Paracellular Transport (EC 3.1.1.4), no gene assigned. PMID 15901349.
- 19-Hydroxyandrost-4-Ene-3,17-Dione [cytosol] → 19-Hydroxyandrost-4-Ene-3,17-Dione [extracellular]. Secretion of 19-Hydroxyandrost-4-Ene-3, 17-Dione (EC 3.1.2.2), no gene assigned. Closed in the default model.
- biliverdin [cytosol] + Na+ [cytosol] ⇌ Na+ [extracellular] + biliverdin [extracellular]. Transport of Biliverdin (EC 3.1.2.2), no gene assigned.
- (S)-2-aminobutanoate [cytosol] ⇌ (S)-2-aminobutanoate [extracellular]. (S)-2-Aminobutanoate (EC 3.1.2.2), no gene assigned.
- Na+ [cytosol] + N-acetylmethionine [cytosol] → Na+ [extracellular] + N-acetylmethionine [extracellular]. Transport of N-Acetylmethionine, Extracellular (EC 3.1.4.2), encoded by SLC13A3. PMID 15337171, 21554324. Closed in the default model.
- N-acetylmethionine [cytosol] → N-acetylmethionine [mitochondria]. Transport of N-Acetylmethionine, Intracellular (EC 3.5.1.17), no gene assigned. PMID 15337171, 21554324. Closed in the default model.
- lithocholate [endoplasmic reticulum] → lithocholate [cytosol]. Transport of Lithocholate, Intracellular, no gene assigned. Closed in the default model.
- lithocholate [peroxisome] → lithocholate [cytosol]. Transport of Lithocholate, Intracellular, no gene assigned. Closed in the default model.
- 3alpha,12alpha-dihydroxy-5beta-cholanate [cytosol] + ATP [cytosol] + H2O [cytosol] → ADP [cytosol] + H+ [cytosol] + Pi [cytosol] + 3alpha,12alpha-dihydroxy-5beta-cholanate [extracellular]. Transport of Deoxycholate, encoded by ABCB11 or ABCC3 or ABCC11. Closed in the default model.
- 13(S)-HPODE [cytosol] + ATP [cytosol] + H2O [cytosol] → ADP [cytosol] + H+ [cytosol] + Pi [cytosol] + 13(S)-HPODE [extracellular]. Transport of 13(S)-HPODE, Active, no gene assigned. PMID 9831619, 5555776, 23104810. Closed in the default model.
- 13(S)-HPODE [cytosol] ⇌ 13(S)-HPODE [extracellular]. Transport of 13(S)-HPODE, Diffusion, no gene assigned.
- 5(S)-HETE [cytosol] + ATP [cytosol] + H2O [cytosol] → ADP [cytosol] + H+ [cytosol] + Pi [cytosol] + 5(S)-HETE [extracellular]. Transport of 5(S)-HETE, Active Transport, no gene assigned. PMID 9831619, 5555776, 23104810. Closed in the default model.
- 5(S)-HETE [cytosol] ⇌ 5(S)-HETE [extracellular]. Transport of 5(S)-HETE, Diffusion, no gene assigned.
- ATP [cytosol] + H2O [cytosol] + taurodeoxycholate [cytosol] → ADP [cytosol] + H+ [cytosol] + Pi [cytosol] + taurodeoxycholate [extracellular]. Transport of Taurodeoxycholate, encoded by ABCB11 or ABCC3 or ABCC11. Closed in the default model.
- prostaglandin A2 [mitochondria] → prostaglandin A2 [cytosol]. Transport of Prostaglandin A2, Intracellular, no gene assigned. Closed in the default model.
- H+ [cytosol] + lipoxin A4 [cytosol] ⇌ H+ [extracellular] + lipoxin A4 [extracellular]. Transport of Lipoxin A4, Proton Symport, no gene assigned. PMID 7810593.
- H+ [cytosol] + lipoxin B4 [cytosol] → H+ [extracellular] + lipoxin B4 [extracellular]. Transport of Lipoxin B4, Proton Symport, no gene assigned. PMID 7810593. Closed in the default model.
- anandamide [cytosol] ⇌ anandamide [extracellular]. Transport of Anandamide, Diffusion, no gene assigned. PMID 15979096, 15930521.
- 5,6-EET [cytosol] + ATP [cytosol] + H2O [cytosol] → ADP [cytosol] + H+ [cytosol] + Pi [cytosol] + 5,6-EET [extracellular]. Transport of 5, 6-EET, Active Transport, no gene assigned. PMID 9831619, 5555776, 23104810. Closed in the default model.
- 5,6-EET [cytosol] ⇌ 5,6-EET [extracellular]. Transport of 5, 6-EET, Diffusion, no gene assigned.
- 8,9-EET [cytosol] ⇌ 8,9-EET [extracellular]. Transport of 8, 9-EET, Diffusion, no gene assigned.
- 8,9-EET [cytosol] + ATP [cytosol] + H2O [cytosol] → ADP [cytosol] + H+ [cytosol] + Pi [cytosol] + 8,9-EET [extracellular]. Transport of 8, 9-EET, Active Transport, no gene assigned. PMID 9831619, 5555776, 23104810. Closed in the default model.
- 9(10)-EpOME [cytosol] + ATP [cytosol] + H2O [cytosol] → ADP [cytosol] + H+ [cytosol] + Pi [cytosol] + 9(10)-EpOME [extracellular]. Transport of 9 (10)-Epome, Active Transport, no gene assigned. PMID 9831619, 5555776, 23104810. Closed in the default model.
- 9(10)-EpOME [cytosol] ⇌ 9(10)-EpOME [extracellular]. Transport of 9 (10)-Epome, Diffusion, no gene assigned.
- 12(13)-EpOME [cytosol] + ATP [cytosol] + H2O [cytosol] → ADP [cytosol] + H+ [cytosol] + Pi [cytosol] + 12(13)-EpOME [extracellular]. Transport of 12 (13)-Epome, FATP, no gene assigned. PMID 9831619, 5555776, 23104810. Closed in the default model.
- 12(13)-EpOME [cytosol] ⇌ 12(13)-EpOME [extracellular]. Transport of 12 (13)-Epome, Diffusion, no gene assigned.
- 6-oxo-prostaglandin F1alpha [endoplasmic reticulum] ⇌ 6-oxo-prostaglandin F1alpha [cytosol]. Transport of 6-Oxo-Prostaglandin F1Alpha, Intracellular, no gene assigned.
- ATP [cytosol] + H2O [cytosol] + 5beta-cholestane-3alpha,7alpha,12alpha,24s,25-pentol [cytosol] → ADP [cytosol] + H+ [cytosol] + Pi [cytosol] + 5beta-cholestane-3alpha,7alpha,12alpha,24s,25-pentol [extracellular]. Transport of 5Beta-Cholestane-3Alpha, 7Alpha, 12Alpha, 24S, 25-Pentol, Active Transport, encoded by ABCB11 or ABCC3 or ABCC11. Closed in the default model.
- ATP [cytosol] + H2O [cytosol] + 8-Dehydrocholesterol [cytosol] → ADP [cytosol] + H+ [cytosol] + Pi [cytosol] + 8-Dehydrocholesterol [extracellular]. Active Transport of 8-Dehydrocholesterol, no gene assigned. Closed in the default model.
- 8-Dehydrocholesterol [cytosol] → 8-Dehydrocholesterol [extracellular]. Transport of 8-Dehydrocholesterol, Diffusion, no gene assigned. Closed in the default model.
- N-acetyl-L-alanine [cytosol] → N-acetyl-L-alanine [extracellular]. Transport of Acetyl-Alanine, no gene assigned. Closed in the default model.
- N-acetyl-L-asparagine [cytosol] → N-acetyl-L-asparagine [extracellular]. Transport of N-Acetyl-L-Asparagine, no gene assigned. Closed in the default model.
- beta-hydroxy-beta-methylbutyrate [cytosol] ⇌ beta-hydroxy-beta-methylbutyrate [extracellular]. Transport for Beta-Hydroxy-Beta-Methylbutyrate, no gene assigned.
- 6-trans-LTB4 [cytosol] + ATP [cytosol] + H2O [cytosol] → ADP [cytosol] + H+ [cytosol] + Pi [cytosol] + 6-trans-LTB4 [extracellular]. Transport of 6-Trans-Leukotriene B4, Active Transport, no gene assigned. PMID 7966417.
- ATP [cytosol] + H2O [cytosol] + Cis,Cis-11,14-Eicosadienoic Acid [cytosol] → ADP [cytosol] + H+ [cytosol] + Pi [cytosol] + Cis,Cis-11,14-Eicosadienoic Acid [extracellular]. Transport of Cis, Cis-11, 14-Eicosadienoyl Coenzyme A, Active Transport, no gene assigned. PMID 24653705, 9831619, 5555776, 23104810. Closed in the default model.
- Cis,Cis-11,14-Eicosadienoic Acid [cytosol] ⇌ Cis,Cis-11,14-Eicosadienoic Acid [extracellular]. Transport of Cis, Cis-11, 14-Eicosadienoyl Coenzyme A, Diffusion, no gene assigned.
- androsterone sulfate [cytosol] ⇌ androsterone sulfate [extracellular]. Transport of Androsterone Sulfate, no gene assigned. PMID 20649839, 16317684.
- 5,12,20-TriHETE [cytosol] + ATP [cytosol] + H2O [cytosol] → ADP [cytosol] + H+ [cytosol] + Pi [cytosol] + 5,12,20-TriHETE [extracellular]. Transport of 5, 12, 20-Trihete, Active Transport, no gene assigned. PMID 7966417. Closed in the default model.
- ATP [cytosol] + H2O [cytosol] + leukotriene B5 [cytosol] → ADP [cytosol] + H+ [cytosol] + Pi [cytosol] + leukotriene B5 [extracellular]. Transport of Leukotriene B5, Active Transport, no gene assigned. PMID 7966417.
- cortisone [endoplasmic reticulum] ⇌ cortisone [cytosol]. Intracellular Transport of Cortisone, no gene assigned. PMID 20649839, 16317684.
- cortisone [cytosol] ⇌ cortisone [extracellular]. Extracellular Transport of Cortisone, no gene assigned. PMID 20649839, 16317684.
- ATP [cytosol] + H2O [cytosol] + Dodecanedioic Acid [cytosol] → ADP [cytosol] + H+ [cytosol] + Pi [cytosol] + Dodecanedioic Acid [extracellular]. Transport of Dodecanedioic Acid by FATP, no gene assigned. PMID 24653705, 9831619, 5555776, 23104810. Closed in the default model.
- Dodecanedioic Acid [cytosol] ⇌ Dodecanedioic Acid [extracellular]. Transport of Dodecanedioic Acid by Diffusion, no gene assigned.
- N-formimino-L-glutamate [cytosol] → N-formimino-L-glutamate [extracellular]. Transport of N-Formimidoyl-L-Glutamate, no gene assigned. Closed in the default model.
- galactitol [cytosol] ⇌ galactitol [extracellular]. Transport of Galactitol, no gene assigned.
- 2 H+ [cytosol] + Glycerol 2-Phosphate [cytosol] → 2 H+ [extracellular] + Glycerol 2-Phosphate [extracellular]. Transport of Glycerol-2-Phosphate, no gene assigned. Closed in the default model.
- ATP [cytosol] + H2O [cytosol] + Hexadecanediocacid [cytosol] → ADP [cytosol] + H+ [cytosol] + Pi [cytosol] + Hexadecanediocacid [extracellular]. Transport of Hexadecanediocacid by FATP, no gene assigned. PMID 24653705, 9831619, 5555776, 23104810. Closed in the default model.
- Hexadecanediocacid [cytosol] ⇌ Hexadecanediocacid [extracellular]. Transport of Hexadecanediocacid by Diffusion, no gene assigned. PMID 10331655, 11478366.
- homogentisate [cytosol] ⇌ homogentisate [extracellular]. Transport of Homogentisate, no gene assigned.
- Homocitrulline [cytosol] ⇌ Homocitrulline [extracellular]. Transport of Homocitrulline, no gene assigned.
- H+ [extracellular] + 3-(3-Hydroxy-Phenyl)Propionate [extracellular] ⇌ H+ [cytosol] + 3-(3-Hydroxy-Phenyl)Propionate [cytosol]. 3- (3-Hydroxyphenyl)Propionate Transport via Proton Symport, Reversible into Caco 2 Cells, no gene assigned. PMID 15479001, 12663291, 12739169.
- hexanoyl-CoA [peroxisome] → hexanoyl-CoA [cytosol]. Transport of Hexanoate, Peroxisome, no gene assigned. Closed in the default model.
- hexanoyl-CoA [cytosol] ⇌ hexanoyl-CoA [mitochondria]. MAR00169, encoded by DBI.
- hexanoyl-CoA [cytosol] ⇌ hexanoyl-CoA [extracellular]. Transport of Hexanoate, Cytosol, no gene assigned.
- 20-COOH-LTB4 [cytosol] + ATP [cytosol] + H2O [cytosol] → ADP [cytosol] + H+ [cytosol] + Pi [cytosol] + 20-COOH-LTB4 [extracellular]. Transport of W-Carboxy Leukotriene B4, Active Transport, no gene assigned. PMID 7966417. Closed in the default model.
- 20-OH-LTB4 [endoplasmic reticulum] + ATP [endoplasmic reticulum] + H2O [endoplasmic reticulum] → 20-OH-LTB4 [cytosol] + ADP [endoplasmic reticulum] + H+ [endoplasmic reticulum] + Pi [endoplasmic reticulum]. Transport of W-Hydroxyl Leukotriene B4, Intracellular Transport, no gene assigned. PMID 7966417. Closed in the default model.
- 20-OH-LTB4 [cytosol] + ATP [cytosol] + H2O [cytosol] → ADP [cytosol] + H+ [cytosol] + Pi [cytosol] + 20-OH-LTB4 [extracellular]. Transport of W-Hydroxyl Leukotriene B4, Active Transport, no gene assigned. PMID 7966417. Closed in the default model.
- Na+ [cytosol] + L-pipecolate [cytosol] ⇌ Na+ [extracellular] + L-pipecolate [extracellular]. Transport of L-Pipecolic Acid by Sodium Symport, Extracellular, no gene assigned. PMID 7464982.
- Na+ [cytosol] + L-pipecolate [cytosol] ⇌ L-pipecolate [peroxisome] + Na+ [peroxisome]. Transport of L-Pipecolic Acid by Sodium Symport, Intracellular, no gene assigned. PMID 7464982.
- ATP [cytosol] + H2O [cytosol] + lathosterol [cytosol] → ADP [cytosol] + H+ [cytosol] + Pi [cytosol] + lathosterol [extracellular]. Transport of Lathosterol, Energy Dependant, no gene assigned. Closed in the default model.
- lathosterol [cytosol] ⇌ lathosterol [extracellular]. Transport of Lathosterol, Diffusion, no gene assigned.
- (R)-mevalonate [cytosol] ⇌ (R)-mevalonate [extracellular]. Transport of (R)-Mevalonate, no gene assigned. PMID 3643925.
- N-(omega)-hydroxyarginine [cytosol] → N-(omega)-hydroxyarginine [extracellular]. Transport of N- (Omega)-Hydroxyarginine, Diffusion, no gene assigned. Closed in the default model.
- phenylacetate [cytosol] ⇌ phenylacetate [extracellular]. Transport of Phenylacetate by Diffusion, no gene assigned.
- L-hydroxylysine [cytosol] ⇌ L-hydroxylysine [extracellular]. Transport of Erythro-5-Hydroxy-L-Lysinium, Diffusion, no gene assigned.
- 3-phosphoserine [cytosol] ⇌ 3-phosphoserine [extracellular]. Transport of O-Phospho-L-Serine, Diffusion, no gene assigned.
- saccharopine [cytosol] → saccharopine [mitochondria]. Transport of L-Saccharopinate, Intracellular, no gene assigned. Closed in the default model.
- saccharopine [cytosol] → saccharopine [extracellular]. Transport of L-Saccharopinate, Extracellular, no gene assigned. Closed in the default model.
- Sebacicacid [cytosol] ⇌ Sebacicacid [extracellular]. Transport of Sebacic Acid by Diffusion, no gene assigned. PMID 20086080, 16829065, 19801636, 10446294.
- Suberic Acid [cytosol] ⇌ Suberic Acid [extracellular]. Transport of Suberic Acid by Diffusion, no gene assigned. PMID 20086080, 16829065, 19801636, 10446294.
- ATP [cytosol] + H2O [cytosol] + Cia-5,8, Tetradecadienoic Acid [cytosol] → ADP [cytosol] + H+ [cytosol] + Pi [cytosol] + Cia-5,8, Tetradecadienoic Acid [extracellular]. Transport of Cis-5, 8-Tetradecadienoic Acid, Active Transport, no gene assigned. PMID 24653705, 9831619, 5555776, 23104810. Closed in the default model.
- Cia-5,8, Tetradecadienoic Acid [cytosol] → Cia-5,8, Tetradecadienoic Acid [extracellular]. Transport of Cis-5, 8-Tetradecadienoic Acid, Diffusion, no gene assigned. Closed in the default model.
- ATP [cytosol] + H2O [cytosol] + threonate [cytosol] → ADP [cytosol] + H+ [cytosol] + Pi [cytosol] + threonate [extracellular]. Transport of L-Threonate by Active Transport, no gene assigned. PMID 10420182. Closed in the default model.
- urocanate [cytosol] ⇌ urocanate [extracellular]. Transport of Urocanate, no gene assigned.
- 10-HETE [endoplasmic reticulum] + ATP [endoplasmic reticulum] + H2O [endoplasmic reticulum] → 10-HETE [cytosol] + ADP [endoplasmic reticulum] + H+ [endoplasmic reticulum] + Pi [endoplasmic reticulum]. Transport of W-Hydroxyl Arachidonic Acid, Intracellular, no gene assigned. PMID 24653705, 9831619, 5555776, 23104810. Closed in the default model.
- Acetyl Isoleucine (Chemspider Id: 9964364) [mitochondria] → Acetyl Isoleucine (Chemspider Id: 9964364) [cytosol]. Transport of Acetyl Isoleucine, Intracellular, no gene assigned. Closed in the default model.
- Acetyl Isoleucine (Chemspider Id: 9964364) [cytosol] → Acetyl Isoleucine (Chemspider Id: 9964364) [extracellular]. Transport of Acetyl Isoleucine, Extracellular, no gene assigned. Closed in the default model.
- N-Acetylleucine [mitochondria] → N-Acetylleucine [cytosol]. Transport of Acetyl Leucine, Intracellular, no gene assigned. Closed in the default model.
- N-Acetylleucine [cytosol] → N-Acetylleucine [extracellular]. Transport of Acetyl Leucine, Extracellular, no gene assigned. Closed in the default model.
- Acetylhomoserine [mitochondria] → Acetylhomoserine [cytosol]. Transport of Acetyl Homoserine, Intracellular, no gene assigned. Closed in the default model.
- Acetylhomoserine [cytosol] → Acetylhomoserine [extracellular]. Transport of Acetyl Homoserine, Extracellular, no gene assigned. Closed in the default model.
- Phenylacetylglycine_phacgly [cytosol] → Phenylacetylglycine_phacgly [extracellular]. Transport of Phenylacetylglycine, Extracellular, no gene assigned. Closed in the default model.
- ATP [cytosol] + estriol [cytosol] + H2O [cytosol] → ADP [cytosol] + estriol [extracellular] + H+ [cytosol] + Pi [cytosol]. Transport of Estriol, no gene assigned. PMID 19489700. Closed in the default model.
- P-Cresol [extracellular] → P-Cresol [cytosol]. P-Cresol Uptake into the Liver, no gene assigned. PMID 21343587. Closed in the default model.
- trehalose [extracellular] → trehalose [cytosol]. Transport of Trehalose, Reversible, no gene assigned. PMID 12065209. Closed in the default model.
- 16alpha-hydroxyestrone [cytosol] ⇌ 16alpha-hydroxyestrone [extracellular]. Transport of 16Alpha-Hydroxyestrone, no gene assigned. PMID 24870542.
- maltotetraose [extracellular] ⇌ maltotetraose [cytosol]. Transport of Maltotetraose, Reversible, no gene assigned. PMID 24870542.
- dihydrobiopterin [cytosol] ⇌ dihydrobiopterin [extracellular]. Transport of 6,7-Dihydrobiopterin, no gene assigned. PMID 24870542.
- H+ [extracellular] + Alanyl-Arginyl-Cysteine [extracellular] → H+ [cytosol] + Alanyl-Arginyl-Cysteine [cytosol]. Transport of AlaArgCys, Extracellular, encoded by SLC15A1 or SLC15A2. Closed in the default model.
- H+ [extracellular] + Alanyl-Arginyl-Glycine [extracellular] → H+ [cytosol] + Alanyl-Arginyl-Glycine [cytosol]. Transport of AlaArgGly, Extracellular, encoded by SLC15A1 or SLC15A2. Closed in the default model.
- H+ [extracellular] + Alanyl-Asparaginyl-Leucine [extracellular] → H+ [cytosol] + Alanyl-Asparaginyl-Leucine [cytosol]. Transport of AlaAsnLeu, Extracellular, encoded by SLC15A1 or SLC15A2. Closed in the default model.
- H+ [extracellular] + Alanyl-Glycyl-Lysine [extracellular] → H+ [cytosol] + Alanyl-Glycyl-Lysine [cytosol]. Transport of AlaGlyLys, Extracellular, encoded by SLC15A1 or SLC15A2. Closed in the default model.
- H+ [extracellular] + Alanyl-Histidyl-Alanine [extracellular] → H+ [cytosol] + Alanyl-Histidyl-Alanine [cytosol]. Transport of AlaHisAla, Extracellular, encoded by SLC15A1 or SLC15A2. Closed in the default model.
- H+ [extracellular] + Alanyl-Lysine-Threonine [extracellular] → H+ [cytosol] + Alanyl-Lysine-Threonine [cytosol]. Transport of AlaLysThr, Extracellular, encoded by SLC15A1 or SLC15A2. Closed in the default model.
- H+ [extracellular] + Arginyl-Alanyl-Alanine [extracellular] → H+ [cytosol] + Arginyl-Alanyl-Alanine [cytosol]. Transport of ArgAlaAla, Extracellular, encoded by SLC15A1 or SLC15A2. Closed in the default model.
- H+ [extracellular] + Arginyl-Alanine-Phenylalanine [extracellular] → H+ [cytosol] + Arginyl-Alanine-Phenylalanine [cytosol]. Transport of ArgAlaPhe, Extracellular, encoded by SLC15A1 or SLC15A2. Closed in the default model.
- H+ [extracellular] + Arginyl-Alanyl-Threonine [extracellular] → H+ [cytosol] + Arginyl-Alanyl-Threonine [cytosol]. Transport of ArgAlaThr, Extracellular, encoded by SLC15A1 or SLC15A2. Closed in the default model.
- H+ [extracellular] + Arginyl-Arginine [extracellular] → H+ [cytosol] + Arginyl-Arginine [cytosol]. Transport of ArgArg, Extracellular, encoded by SLC15A1 or SLC15A2. Closed in the default model.
- H+ [extracellular] + Arginyl-Arginyl-Lysine [extracellular] → H+ [cytosol] + Arginyl-Arginyl-Lysine [cytosol]. Transport of ArgArgLys, Extracellular, encoded by SLC15A1 or SLC15A2. Closed in the default model.
- H+ [extracellular] + Arginyl-Arginyl-Metheonine [extracellular] → H+ [cytosol] + Arginyl-Arginyl-Metheonine [cytosol]. Transport of ArgArgMet, Extracellular, encoded by SLC15A1 or SLC15A2. Closed in the default model.
- H+ [extracellular] + Arginyl-Cystinyl-Glycine [extracellular] → H+ [cytosol] + Arginyl-Cystinyl-Glycine [cytosol]. Transport of ArgCysGly, Extracellular, encoded by SLC15A1 or SLC15A2. Closed in the default model.
- H+ [extracellular] + Arginyl-Cystinyl-Serine [extracellular] → H+ [cytosol] + Arginyl-Cystinyl-Serine [cytosol]. Transport of ArgCysSer, Extracellular, encoded by SLC15A1 or SLC15A2. Closed in the default model.
- H+ [extracellular] + Arginyl-Glutamyl-Glutamate [extracellular] → H+ [cytosol] + Arginyl-Glutamyl-Glutamate [cytosol]. Transport of ArgGluGlu, Extracellular, encoded by SLC15A1 or SLC15A2. Closed in the default model.
- H+ [extracellular] + Arginyl-Glutamyl-Proline [extracellular] → H+ [cytosol] + Arginyl-Glutamyl-Proline [cytosol]. Transport of ArgGluPro, Extracellular, encoded by SLC15A1 or SLC15A2. Closed in the default model.
- H+ [extracellular] + Arginyl-Glycyl-Glycine [extracellular] → H+ [cytosol] + Arginyl-Glycyl-Glycine [cytosol]. Transport of ArgGlyGly, Extracellular, encoded by SLC15A1 or SLC15A2. Closed in the default model.
- H+ [extracellular] + Arginyl-Histidyl-Threonine [extracellular] → H+ [cytosol] + Arginyl-Histidyl-Threonine [cytosol]. Transport of ArgHisThr, Extracellular, encoded by SLC15A1 or SLC15A2. Closed in the default model.
- H+ [extracellular] + Arginyl-Leucyl-Phenylalanine [extracellular] → H+ [cytosol] + Arginyl-Leucyl-Phenylalanine [cytosol]. Transport of ArgLeuPhe, Extracellular, encoded by SLC15A1 or SLC15A2. Closed in the default model.
- H+ [extracellular] + Arginyl-Lysyl-Aspartate [extracellular] → H+ [cytosol] + Arginyl-Lysyl-Aspartate [cytosol]. Transport of ArgLysAsp, Extracellular, encoded by SLC15A1 or SLC15A2. Closed in the default model.
- H+ [extracellular] + Arginyl-Phenylalanine-Arginine [extracellular] → H+ [cytosol] + Arginyl-Phenylalanine-Arginine [cytosol]. Transport of ArgPheArg, Extracellular, encoded by SLC15A1 or SLC15A2. Closed in the default model.
- H+ [extracellular] + Arginyl-Prolyl-Methionine [extracellular] → H+ [cytosol] + Arginyl-Prolyl-Methionine [cytosol]. Transport of ArgProMet, Extracellular, encoded by SLC15A1 or SLC15A2. Closed in the default model.
- H+ [extracellular] + Arginyl-Prolyl-Threonine [extracellular] → H+ [cytosol] + Arginyl-Prolyl-Threonine [cytosol]. Transport of ArgProThr, Extracellular, encoded by SLC15A1 or SLC15A2. Closed in the default model.
- H+ [extracellular] + Arginyl-Seryl-Serine [extracellular] → H+ [cytosol] + Arginyl-Seryl-Serine [cytosol]. Transport of ArgSerSer, Extracellular, encoded by SLC15A1 or SLC15A2. Closed in the default model.
- H+ [extracellular] + Argtyrval [extracellular] → H+ [cytosol] + Argtyrval [cytosol]. Transport of ArgtyrVal, Extracellular, encoded by SLC15A1 or SLC15A2. Closed in the default model.
- H+ [extracellular] + Arginyl-Valyl-Cysteine [extracellular] → H+ [cytosol] + Arginyl-Valyl-Cysteine [cytosol]. Transport of ArgValCys, Extracellular, encoded by SLC15A1 or SLC15A2. Closed in the default model.
- H+ [extracellular] + Arginyl-Valyl-Tryptophan [extracellular] → H+ [cytosol] + Arginyl-Valyl-Tryptophan [cytosol]. Transport of ArgValTrp, Extracellular, encoded by SLC15A1 or SLC15A2. Closed in the default model.
- H+ [extracellular] + Asparaginyl-Asparaginyl-Arginine [extracellular] → H+ [cytosol] + Asparaginyl-Asparaginyl-Arginine [cytosol]. Transport of AsnAsnArg, Extracellular, encoded by SLC15A1 or SLC15A2. Closed in the default model.
- H+ [extracellular] + Asparaginyl-Cysteinyl-Cysteine [extracellular] → H+ [cytosol] + Asparaginyl-Cysteinyl-Cysteine [cytosol]. Transport of AsnCysCys, Extracellular, encoded by SLC15A1 or SLC15A2. Closed in the default model.
- H+ [extracellular] + Asparaginyl-Methionyl-Proline [extracellular] → H+ [cytosol] + Asparaginyl-Methionyl-Proline [cytosol]. Transport of AsnMetPro, Extracellular, encoded by SLC15A1 or SLC15A2. Closed in the default model.
- H+ [extracellular] + Asparaginyl-Phenylalanyl-Aspartate [extracellular] → H+ [cytosol] + Asparaginyl-Phenylalanyl-Aspartate [cytosol]. Transport of AsnPheAsp, Extracellular, encoded by SLC15A1 or SLC15A2. Closed in the default model.
- H+ [extracellular] + Asparaginyl-Phenylalanyl-Cysteine [extracellular] → H+ [cytosol] + Asparaginyl-Phenylalanyl-Cysteine [cytosol]. Transport of AsnPheCys, Extracellular, encoded by SLC15A1 or SLC15A2. Closed in the default model.
- H+ [extracellular] + Asparaginyl-Tyrosyl-Glycine [extracellular] → H+ [cytosol] + Asparaginyl-Tyrosyl-Glycine [cytosol]. Transport of AsntyrGly, Extracellular, encoded by SLC15A1 or SLC15A2. Closed in the default model.
- H+ [extracellular] + Asparaginyl-Tyrosyl-Phenylalanine [extracellular] → H+ [cytosol] + Asparaginyl-Tyrosyl-Phenylalanine [cytosol]. Transport of AsntyrPhe, Extracellular, encoded by SLC15A1 or SLC15A2. Closed in the default model.
- H+ [extracellular] + Asparaginyl-Tyrosyl-Threonine [extracellular] → H+ [cytosol] + Asparaginyl-Tyrosyl-Threonine [cytosol]. Transport of AsntyrThr, Extracellular, encoded by SLC15A1 or SLC15A2. Closed in the default model.
- H+ [extracellular] + Asparaginyl-Alanyl-Arginine [extracellular] → H+ [cytosol] + Asparaginyl-Alanyl-Arginine [cytosol]. Transport of AspAlaArg, Extracellular, encoded by SLC15A1 or SLC15A2. Closed in the default model.
- H+ [extracellular] + Aspartyl-Asparaginyl-Glutamate [extracellular] → H+ [cytosol] + Aspartyl-Asparaginyl-Glutamate [cytosol]. Transport of AspAsnGlu, Extracellular, encoded by SLC15A1 or SLC15A2. Closed in the default model.
- H+ [extracellular] + Aspartyl-Glutamate [extracellular] → H+ [cytosol] + Aspartyl-Glutamate [cytosol]. Transport of AspGlu, Extracellular, encoded by SLC15A1 or SLC15A2. Closed in the default model.
- H+ [extracellular] + Aspartyl-Glutamyl-Proline [extracellular] → H+ [cytosol] + Aspartyl-Glutamyl-Proline [cytosol]. Transport of AspGluPro, Extracellular, encoded by SLC15A1 or SLC15A2. Closed in the default model.
- H+ [extracellular] + Aspartyl-Glutamyl-Tryptophan [extracellular] → H+ [cytosol] + Aspartyl-Glutamyl-Tryptophan [cytosol]. Transport of AspGluTrp, Extracellular, encoded by SLC15A1 or SLC15A2. Closed in the default model.
- H+ [extracellular] + Aspartyl-Histidyl-Cysteine [extracellular] → H+ [cytosol] + Aspartyl-Histidyl-Cysteine [cytosol]. Transport of AspHisCys, Extracellular, encoded by SLC15A1 or SLC15A2. Closed in the default model.
- H+ [extracellular] + Aspartyl-Histidyl-Proline [extracellular] → H+ [cytosol] + Aspartyl-Histidyl-Proline [cytosol]. Transport of AspHisPro, Extracellular, encoded by SLC15A1 or SLC15A2. Closed in the default model.
- H+ [extracellular] + Aspartyl-Lysyl-Glutamate [extracellular] → H+ [cytosol] + Aspartyl-Lysyl-Glutamate [cytosol]. Transport of AspLysGlu, Extracellular, encoded by SLC15A1 or SLC15A2. Closed in the default model.
- H+ [extracellular] + Aspartyl-Lysyl-Histidine [extracellular] → H+ [cytosol] + Aspartyl-Lysyl-Histidine [cytosol]. Transport of AspLysHis, Extracellular, encoded by SLC15A1 or SLC15A2. Closed in the default model.
- H+ [extracellular] + Aspartyl-Methionyl-Aspartate [extracellular] → H+ [cytosol] + Aspartyl-Methionyl-Aspartate [cytosol]. Transport of AspMetAsp, Extracellular, encoded by SLC15A1 or SLC15A2. Closed in the default model.
- H+ [extracellular] + Aspartyl-Prolyl-Lysine [extracellular] → H+ [cytosol] + Aspartyl-Prolyl-Lysine [cytosol]. Transport of AspProLys, Extracellular, encoded by SLC15A1 or SLC15A2. Closed in the default model.
- H+ [extracellular] + Aspartyl-Valyl-Asparagine [extracellular] → H+ [cytosol] + Aspartyl-Valyl-Asparagine [cytosol]. Transport of AspValAsn, Extracellular, encoded by SLC15A1 or SLC15A2. Closed in the default model.
- H+ [extracellular] + Cystyl-Asparaginyl-Methionine [extracellular] → H+ [cytosol] + Cystyl-Asparaginyl-Methionine [cytosol]. Transport of CysAsnMet, Extracellular, encoded by SLC15A1 or SLC15A2. Closed in the default model.
- H+ [extracellular] + Cystyl-Aspartyl-Phenylalanine [extracellular] → H+ [cytosol] + Cystyl-Aspartyl-Phenylalanine [cytosol]. Transport of CysAspPhe, Extracellular, encoded by SLC15A1 or SLC15A2. Closed in the default model.
- H+ [extracellular] + Cystyl-Cysteine [extracellular] → H+ [cytosol] + Cystyl-Cysteine [cytosol]. Transport of CysCys, Extracellular, encoded by SLC15A1 or SLC15A2. Closed in the default model.
- H+ [extracellular] + Cystyl-Glutaminyl-Methionine [extracellular] → H+ [cytosol] + Cystyl-Glutaminyl-Methionine [cytosol]. Transport of CysGlnMet, Extracellular, encoded by SLC15A1 or SLC15A2. Closed in the default model.
- H+ [extracellular] + Cystyl-Glutamyl-Histidine [extracellular] → H+ [cytosol] + Cystyl-Glutamyl-Histidine [cytosol]. Transport of CysGluHis, Extracellular, encoded by SLC15A1 or SLC15A2. Closed in the default model.
- H+ [extracellular] + Cystyl-Glutamyl-Tryptophan [extracellular] → H+ [cytosol] + Cystyl-Glutamyl-Tryptophan [cytosol]. Transport of CysGluTrp, Extracellular, encoded by SLC15A1 or SLC15A2. Closed in the default model.
- H+ [extracellular] + Cystyl-Leucyl-Threonine [extracellular] → H+ [cytosol] + Cystyl-Leucyl-Threonine [cytosol]. Transport of CysLeuThr, Extracellular, encoded by SLC15A1 or SLC15A2. Closed in the default model.
- H+ [extracellular] + Cystyl-Seryl-Methionine [extracellular] → H+ [cytosol] + Cystyl-Seryl-Methionine [cytosol]. Transport of CysSerMet, Extracellular, encoded by SLC15A1 or SLC15A2. Closed in the default model.
- H+ [extracellular] + Cystyl-Tyrosyl-Asparagine [extracellular] → H+ [cytosol] + Cystyl-Tyrosyl-Asparagine [cytosol]. Transport of CystyrAsn, Extracellular, encoded by SLC15A1 or SLC15A2. Closed in the default model.
- H+ [extracellular] + Glutaminyl-Asparaginyl-Glutamine [extracellular] → H+ [cytosol] + Glutaminyl-Asparaginyl-Glutamine [cytosol]. Transport of GlnAsnGln, Extracellular, encoded by SLC15A1 or SLC15A2. Closed in the default model.
- H+ [extracellular] + Glutaminyl-Histidyl-Histidine [extracellular] → H+ [cytosol] + Glutaminyl-Histidyl-Histidine [cytosol]. Transport of GlnHisHis, Extracellular, encoded by SLC15A1 or SLC15A2. Closed in the default model.
- H+ [extracellular] + Glutaminyl-Histidyl-Lysine [extracellular] → H+ [cytosol] + Glutaminyl-Histidyl-Lysine [cytosol]. Transport of GlnHisLys, Extracellular, encoded by SLC15A1 or SLC15A2. Closed in the default model.
- H+ [extracellular] + Glutaminyl-Lysyl-Lysine [extracellular] → H+ [cytosol] + Glutaminyl-Lysyl-Lysine [cytosol]. Transport of GlnLysLys, Extracellular, encoded by SLC15A1 or SLC15A2. Closed in the default model.
- H+ [extracellular] + Glutaminyl-Lysyl-Tryptophan [extracellular] → H+ [cytosol] + Glutaminyl-Lysyl-Tryptophan [cytosol]. Transport of GlnLysTrp, Extracellular, encoded by SLC15A1 or SLC15A2. Closed in the default model.
- H+ [extracellular] + Glutaminyl-Prolyl-Glutamate [extracellular] → H+ [cytosol] + Glutaminyl-Prolyl-Glutamate [cytosol]. Transport of GlnProGlu, Extracellular, encoded by SLC15A1 or SLC15A2. Closed in the default model.
- H+ [extracellular] + Glutaminyl-Tryptophanyl-Glutamate [extracellular] → H+ [cytosol] + Glutaminyl-Tryptophanyl-Glutamate [cytosol]. Transport of GlnTrpGlu, Extracellular, encoded by SLC15A1 or SLC15A2. Closed in the default model.
- H+ [extracellular] + Glutaminyl-Tyrosyl-Leucine [extracellular] → H+ [cytosol] + Glutaminyl-Tyrosyl-Leucine [cytosol]. Transport of GlntyrLeu, Extracellular, encoded by SLC15A1 or SLC15A2. Closed in the default model.
- H+ [extracellular] + Glutaminyl-Arginyl-Leucine [extracellular] → H+ [cytosol] + Glutaminyl-Arginyl-Leucine [cytosol]. Transport of GluArgLeu, Extracellular, encoded by SLC15A1 or SLC15A2. Closed in the default model.
- H+ [extracellular] + Glutaminyl-Asparaginyl-Leucine [extracellular] → H+ [cytosol] + Glutaminyl-Asparaginyl-Leucine [cytosol]. Transport of GluAsnLeu, Extracellular, encoded by SLC15A1 or SLC15A2. Closed in the default model.
- H+ [extracellular] + Glutamyl-Glutamate [extracellular] → H+ [cytosol] + Glutamyl-Glutamate [cytosol]. Transport of GluGlu, Extracellular, encoded by SLC15A1 or SLC15A2. Closed in the default model.
- H+ [extracellular] + Glutamyl-Isoleucyl-Lysine [extracellular] → H+ [cytosol] + Glutamyl-Isoleucyl-Lysine [cytosol]. Transport of GluIleLys, Extracellular, encoded by SLC15A1 or SLC15A2. Closed in the default model.
- H+ [extracellular] + Glutamyl-Leucine [extracellular] → H+ [cytosol] + Glutamyl-Leucine [cytosol]. Transport of GluLeu, Extracellular, encoded by SLC15A1 or SLC15A2. Closed in the default model.
- H+ [extracellular] + Glutamyl-Methionine [extracellular] → H+ [cytosol] + Glutamyl-Methionine [cytosol]. Transport of GluMet, Extracellular, encoded by SLC15A1 or SLC15A2. Closed in the default model.
- H+ [extracellular] + Glutamyl-Methioninyl-Histidine [extracellular] → H+ [cytosol] + Glutamyl-Methioninyl-Histidine [cytosol]. Transport of GluMetHis, Extracellular, encoded by SLC15A1 or SLC15A2. Closed in the default model.
- H+ [extracellular] + Glutamyl-Threonine [extracellular] → H+ [cytosol] + Glutamyl-Threonine [cytosol]. Transport of GluThr, Extracellular, encoded by SLC15A1 or SLC15A2. Closed in the default model.

Subsystem: Transport reactions